Path2Models BMID000000140291: Glycine, serine and threonine metabolism
Organism: Bacillus cereus (strain ATCC 14579 / DSM 31)
30 reactions and 91 genes.
The model assigns no subsystems; reactions are grouped by the KEGG pathway of their KEGG reaction, so a group may be only a fragment of its pathway. Arrows are two-way because the pipeline did not curate directions.

1. ATP:L-aspartate 4-phosphotransferase, EC 2.7.2.4
   ATP + L-aspartate(1-) <-> 4-phosphonato-L-aspartic acid(2-) + ADP  (intracellular)
   Genes: BC1748 or BC3798 or MetaCyc_GJEU_1748_MONOMER or MetaCyc_GJEU_3794_MONOMER

2. L-Aspartate-4-semialdehyde:NADP+ oxidoreductase (phosphorylating), EC 1.2.1.11
   H(+) + 4-phosphonato-L-aspartic acid(2-) + NADPH <-> L-aspartate 4-semialdehyde + NADP(+) + phosphate  (intracellular)
   Genes: BC2363 or BC3799 or MetaCyc_GJEU_2363_MONOMER or MetaCyc_GJEU_3795_MONOMER

3. L-Homoserine:NAD+ oxidoreductase, EC 1.1.1.3
   H(+) + NADH(2-) + L-aspartate 4-semialdehyde <-> L-homoserine zwitterion + NAD(+)  (intracellular)
   Genes: BC1964 or BC2548 or BC5404

4. ATP:L-homoserine O-phosphotransferase, EC 2.7.1.39
   H(+) + O-phosphonato-L-homoserine(2-) + ADP <-> ATP + L-homoserine zwitterion  (intracellular)
   Genes: BC1966 or MetaCyc_GJEU_1966_MONOMER

5. L-homoserine:NADP+ oxidoreductase, EC 1.1.1.3
   H(+) + L-aspartate 4-semialdehyde + NADPH <-> L-homoserine zwitterion + NADP(+)  (intracellular)
   Genes: BC1964 or BC2548 or BC5404 or MetaCyc_GJEU_1964_MONOMER or MetaCyc_GJEU_2548_MONOMER or MetaCyc_GJEU_5396_MONOMER

6. 3-Phospho-D-glycerate:NAD+ 2-oxidoreductase, EC 1.1.1.95
   H(+) + NADH(2-) + 3-phospho-hydroxypyruvate <-> 3-phospho-D-glycerate + NAD(+)  (intracellular)
   Genes: BC3248 or MetaCyc_GJEU_3246_MONOMER

7. 2-Phospho-D-glycerate 2,3-phosphomutase, EC 5.4.2.1, 5.4.2.4
   3-phospho-D-glycerate <-> 2-phospho-D-glycerate  (intracellular)
   Genes: BC1691 or BC2029 or BC2059 or BC2435 or BC3478 or BC3745 or BC4971 or BC5136 or MetaCyc_GJEU_439_MONOMER or MetaCyc_GJEU_4344_MONOMER or MetaCyc_GJEU_1691_MONOMER or MetaCyc_GJEU_2029_MONOMER or MetaCyc_GJEU_2059_MONOMER or MetaCyc_GJEU_2435_MONOMER or MetaCyc_GJEU_3182_MONOMER or MetaCyc_GJEU_3474_MONOMER or MetaCyc_GJEU_3741_MONOMER or MetaCyc_GJEU_3930_MONOMER or MetaCyc_GJEU_4965_MONOMER or MetaCyc_GJEU_5129_MONOMER

8. ATP:(R)-glycerate 3-phosphotransferase, EC 2.7.1.31
   H(+) + 3-phospho-D-glycerate + ADP <-> D-glycerate + ATP  (intracellular)
   Genes: BC0184 or MetaCyc_GJEU_186_MONOMER

9. dihydrolipoylprotein:NAD+ oxidoreductase, EC 1.8.1.4
   H(+) + NADH(2-) + lipoylprotein <-> dihydrolipoylprotein + NAD(+)  (intracellular)
   Genes: BC2776 or BC3970 or BC4160

10. S-aminomethyldihydrolipoylprotein:(6S)-tetrahydrofolate aminomethyltransferase (ammonia-forming), EC 2.1.2.10
   NH4(+) + dihydrolipoylprotein + (6R)-5,10-methylenetetrahydrofolate <-> (6S)-5,6,7,8-tetrahydrofolate + S(8)-aminomethyldihydrolipoylprotein  (intracellular)
   Genes: BC4226 or BC5316

11. glycine:lipoylprotein oxidoreductase (decarboxylating and acceptor-aminomethylating), EC 1.4.4.2
   CO(2) + S(8)-aminomethyldihydrolipoylprotein <-> glycine + lipoylprotein  (intracellular)
   Genes: BC4224 or BC4225

12. sarcosine:oxygen oxidoreductase (demethylating), EC 1.5.3.1
   H2O + sarcosine + dioxygen <-> hydrogen peroxide + glycine + formaldehyde  (intracellular)
   Genes: BC2836 or BC2839 or BC2840 or MetaCyc_GJEU_2835_MONOMER or MetaCyc_GJEU_2838_MONOMER or MetaCyc_GJEU_2839_MONOMER

13. sarcosine:electron-transfer flavoprotein oxidoreductase (demethylating), EC 1.5.8.3
   H2O + Electron-transferring flavoprotein + sarcosine <-> a reduced electron-transfer flavoprotein + glycine + formaldehyde  (intracellular)
   Genes: BC2836 or BC2839 or BC2840

14. 5,10-Methylenetetrahydrofolate:glycine hydroxymethyltransferase, EC 2.1.2.1
   (6R)-5,10-methylenetetrahydrofolate + H2O + glycine <-> L-serine + (6S)-5,6,7,8-tetrahydrofolate  (intracellular)
   Genes: BC5316 or BC4226 or MetaCyc_GJEU_5308_MONOMER

15. L-serine ammonia-lyase, EC 4.2.1.13, 4.3.1.15, 4.3.1.17, 4.3.1.19
   NH4(+) + pyruvate <-> L-serine  (intracellular)
   Genes: BC4135 or BC4136 or BC1781 or BC2400 or MetaCyc_GJEU_4131_MONOMER or MetaCyc_GJEU_4132_MONOMER

16. CDP-diacylglycerol:L-serine 3-phosphatidyltransferase, EC 2.7.8.8
   H(+) + CMP + 3-sn-phosphatidyl-L-serine <-> a CDP-diacylglycerol + L-serine  (intracellular)
   Genes: BC0976 or BC1416 or BC3509 or MetaCyc_GJEU_976_MONOMER or MetaCyc_GJEU_1416_MONOMER or MetaCyc_GJEU_3505_MONOMER

17. L-serine hydro-lyase [adding 1-C-(indol-3-yl)glycerol 3-phosphate; L-tryptophan and glyceraldehyde-3-phosphate-forming], EC 4.2.1.20
   H2O + D-glyceraldehyde 3-phosphate + L-tryptophan zwitterion <-> L-serine + (1S,2R)-1-C-(indol-3-yl)glycerol 3-phosphate(2-)  (intracellular)
   Genes: BC1237 or BC1238 or MetaCyc_GJEU_1237_MONOMER or MetaCyc_GJEU_1238_MONOMER

18. L-Serine:glyoxylate aminotransferase, EC 2.6.1.45
   L-serine + glyoxylate <-> glycine + 3-hydroxypyruvate  (intracellular)
   Genes: BC5316

19. Acetyl-CoA:glycine C-acetyltransferase, EC 2.3.1.29, 2.3.1.37
   H(+) + CoA + L-2-amino-3-oxobutanoate <-> acetyl-CoA(4-) + glycine  (intracellular)
   Genes: BC0621 or MetaCyc_GJEU_623_MONOMER

20. glycine:oxygen oxidoreductase (deaminating), EC 1.4.3.19, 1.4.3.3
   H2O + glycine + dioxygen <-> NH4(+) + hydrogen peroxide + glyoxylate  (intracellular)
   Genes: MetaCyc_GJEU_749_MONOMER

21. L-threonine ammonia-lyase (2-oxobutanoate-forming), EC 4.3.1.19
   NH4(+) + 2-oxobutanoate <-> L-threonine zwitterion  (intracellular)
   Genes: BC1781 or BC2400 or MetaCyc_GJEU_1781_MONOMER or MetaCyc_GJEU_2400_MONOMER

22. O-phospho-L-homoserine phosphate-lyase (adding water;L-threonine-forming), EC 4.2.3.1, 4.2.99.2
   O-phosphonato-L-homoserine(2-) + H2O <-> L-threonine zwitterion + phosphate  (intracellular)
   Genes: BC1965 or MetaCyc_GJEU_1965_MONOMER

23. L-threonine:NAD+ oxidoreductase, EC 1.1.1.103
   2 H(+) + NADH(2-) + L-2-amino-3-oxobutanoate <-> L-threonine zwitterion + NAD(+)  (intracellular)
   Genes: MetaCyc_GJEU_624_MONOMER

24. D-serine ammonia-lyase, EC 4.3.1.18
   NH4(+) + pyruvate <-> D-serine zwitterion  (intracellular)
   Genes: BC1725 or MetaCyc_GJEU_1725_MONOMER

25. aminoacetone:oxygen oxidoreductase(deaminating), EC 1.4.3.21, 1.4.3.4
   NH4(+) + hydrogen peroxide + methylglyoxal <-> ammonioacetone + H2O + dioxygen  (intracellular)
   Genes: BC1925 or BC2016

26. L-cystathionine cysteine-lyase (deaminating; 2-oxobutanoate-forming), EC 4.4.1.1
   H2O + L-cystathionine dizwitterion <-> NH4(+) + 2-oxobutanoate + L-cysteine zwitterion  (intracellular)
   Genes: MetaCyc_GJEU_4388_MONOMER or MetaCyc_GJEU_4644_MONOMER or MetaCyc_GJEU_4975_MONOMER

27. L-Serine:pyruvate aminotransferase, EC 2.6.1.51
   pyruvate + L-serine <-> L-alanine zwitterion + 3-hydroxypyruvate  (intracellular)
   Genes: MetaCyc_GJEU_2399_MONOMER

28. O-phospho-L-serine phosphohydrolase, EC 3.1.3.2, 3.1.3.26, 3.1.3.3, 3.1.3.8
   H2O + O-phospho-L-serine <-> L-serine + phosphate  (intracellular)

29. 3-Phosphoserine:2-oxoglutarate aminotransferase, EC 2.6.1.52
   2-oxoglutarate + O-phospho-L-serine <-> 3-phospho-hydroxypyruvate + L-glutamate  (intracellular)
   Genes: BC3249 or MetaCyc_GJEU_3247_MONOMER

30. Trimethylaminoacetate:L-homosysteine S-methyltransferase, EC 2.1.1.5
   homocysteine zwitterion + betaine <-> N,N-dimethylglycine zwitterion + L-methionine zwitterion  (intracellular)
   Genes: BC4003 or BC4250 or BC4251

Genes: BC1691, BC2029, BC2059, BC2435, BC3478, BC3745, BC4971, BC5136, MetaCyc_GJEU_439_MONOMER, MetaCyc_GJEU_4344_MONOMER, MetaCyc_GJEU_1691_MONOMER, MetaCyc_GJEU_2029_MONOMER, MetaCyc_GJEU_2059_MONOMER, MetaCyc_GJEU_2435_MONOMER, MetaCyc_GJEU_3182_MONOMER, MetaCyc_GJEU_3474_MONOMER, MetaCyc_GJEU_3741_MONOMER, MetaCyc_GJEU_3930_MONOMER, MetaCyc_GJEU_4965_MONOMER, MetaCyc_GJEU_5129_MONOMER, BC0184, MetaCyc_GJEU_186_MONOMER, BC3248, MetaCyc_GJEU_3246_MONOMER, BC1748, BC3798, MetaCyc_GJEU_1748_MONOMER, MetaCyc_GJEU_3794_MONOMER, BC3249, MetaCyc_GJEU_3247_MONOMER, BC2836, BC2839, BC2840, MetaCyc_GJEU_2835_MONOMER, MetaCyc_GJEU_2838_MONOMER, MetaCyc_GJEU_2839_MONOMER, BC5316, BC4226, MetaCyc_GJEU_5308_MONOMER, BC1781, BC2400, MetaCyc_GJEU_1781_MONOMER, MetaCyc_GJEU_2400_MONOMER, BC1965, MetaCyc_GJEU_1965_MONOMER, BC0621, MetaCyc_GJEU_623_MONOMER, BC2363, BC3799, MetaCyc_GJEU_2363_MONOMER, MetaCyc_GJEU_3795_MONOMER, BC4135, BC4136, MetaCyc_GJEU_4131_MONOMER, MetaCyc_GJEU_4132_MONOMER, BC1966, MetaCyc_GJEU_1966_MONOMER, BC4224, BC4225, BC1964, BC2548, BC5404, MetaCyc_GJEU_1964_MONOMER, MetaCyc_GJEU_2548_MONOMER, MetaCyc_GJEU_5396_MONOMER, BC1725, MetaCyc_GJEU_1725_MONOMER, BC1925, BC2016, BC2776, BC3970, BC4160, BC0976, BC1416, BC3509, MetaCyc_GJEU_976_MONOMER, MetaCyc_GJEU_1416_MONOMER, MetaCyc_GJEU_3505_MONOMER, BC1237, BC1238, MetaCyc_GJEU_1237_MONOMER, MetaCyc_GJEU_1238_MONOMER, BC4003, BC4250, BC4251, MetaCyc_GJEU_624_MONOMER, MetaCyc_GJEU_2399_MONOMER, MetaCyc_GJEU_749_MONOMER, MetaCyc_GJEU_4388_MONOMER, MetaCyc_GJEU_4644_MONOMER, MetaCyc_GJEU_4975_MONOMER